A KEGG organism pathway
Organism: Streptococcus equi subsp. zooepidemicus MGCS10565 (Prokaryotes > Bacteria > Bacilli > Streptococcus)
Genes are placed on KEGG's reference pathway by orthology. The organism may not use every step.

[Reaction sequence 1]
Step 1: alpha-D-Glucose => alpha-D-Glucose 6-phosphate. ATP + alpha-D-Glucose <=> ADP + alpha-D-Glucose 6-phosphate (R01786, EC 2.7.1.2). Catalysed by glucokinase: glcK (Sez_0587).
Step 2: alpha-D-Glucose 6-phosphate <=> D-Fructose 6-phosphate (R13199, EC 5.3.1.9). Catalysed by glucose-6-phosphate isomerase: gpi (Sez_0203).
Step 3: D-Fructose 6-phosphate => D-Fructose 1,6-bisphosphate. ATP + D-Fructose 6-phosphate <=> ADP + D-Fructose 1,6-bisphosphate (R00756, EC 2.7.1.11). Catalysed by 6-phosphofructokinase 1: pfkA (Sez_0881).
Step 4: D-Fructose 1,6-bisphosphate <=> Glycerone phosphate + D-Glyceraldehyde 3-phosphate (R01068, EC 4.1.2.13). Catalysed by fructose-bisphosphate aldolase, class II: fba (Sez_1717).
Step 5: Glycerone phosphate <=> D-Glyceraldehyde 3-phosphate. D-Glyceraldehyde 3-phosphate <=> Glycerone phosphate (R01015, EC 5.3.1.1). Catalysed by triosephosphate isomerase (TIM): tpiA (Sez_1321).
Step 6: D-Glyceraldehyde 3-phosphate <=> 3-Phospho-D-glyceroyl phosphate. D-Glyceraldehyde 3-phosphate + Orthophosphate + NAD+ <=> 3-Phospho-D-glyceroyl phosphate + NADH + H+ (R01061, EC 1.2.1.12). Catalysed by glyceraldehyde 3-phosphate dehydrogenase (phosphorylating): Sez_0270.
Step 7: 3-Phospho-D-glyceroyl phosphate <=> 3-Phospho-D-glycerate. ATP + 3-Phospho-D-glycerate <=> ADP + 3-Phospho-D-glyceroyl phosphate (R01512, EC 2.7.2.3). Catalysed by phosphoglycerate kinase: pgk (Sez_0272).
Step 8: 3-Phospho-D-glycerate <=> 2-Phospho-D-glycerate. 2-Phospho-D-glycerate <=> 3-Phospho-D-glycerate (R01518, EC 5.4.2.11). Catalysed by 2,3-bisphosphoglycerate-dependent phosphoglycerate mutase: gpmA (Sez_0635), Sez_1804.
Step 9: 2-Phospho-D-glycerate <=> Phosphoenolpyruvate. 2-Phospho-D-glycerate <=> Phosphoenolpyruvate + H2O (R00658, EC 4.2.1.11). Catalysed by enolase 1/2/3: eno (Sez_0774).
Step 10: Phosphoenolpyruvate => Pyruvate. ATP + Pyruvate <=> ADP + Phosphoenolpyruvate (R00200, EC 2.7.1.40). Catalysed by pyruvate kinase: pyk (Sez_0882).

[Reaction sequence 2]
Step 1: Pyruvate + Thiamin diphosphate => 2-(alpha-Hydroxyethyl)thiamine diphosphate. Pyruvate + Thiamin diphosphate <=> 2-(alpha-Hydroxyethyl)thiamine diphosphate + CO2 (R00014, EC 1.2.4.1). Catalysed by pyruvate dehydrogenase E1 component subunit alpha: pdhA (Sez_1222); pyruvate dehydrogenase E1 component subunit beta: pdhB (Sez_1221).
Step 2: 2-(alpha-Hydroxyethyl)thiamine diphosphate + Enzyme N6-(lipoyl)lysine <=> [Dihydrolipoyllysine-residue acetyltransferase] S-acetyldihydrolipoyllysine + Thiamin diphosphate (R03270, EC 1.2.4.1). Catalysed by pyruvate dehydrogenase E1 component subunit alpha: pdhA; pyruvate dehydrogenase E1 component subunit beta: pdhB.
Step 3: [Dihydrolipoyllysine-residue acetyltransferase] S-acetyldihydrolipoyllysine <=> Acetyl-CoA + Enzyme N6-(dihydrolipoyl)lysine. Acetyl-CoA + Enzyme N6-(dihydrolipoyl)lysine <=> CoA + [Dihydrolipoyllysine-residue acetyltransferase] S-acetyldihydrolipoyllysine (R02569, EC 2.3.1.12). Catalysed by pyruvate dehydrogenase E2 component (dihydrolipoyllysine-residue acetyltransferase): acoC (Sez_1220).
  Alternative to steps 1-3: Pyruvate => Acetyl-CoA. Pyruvate + CoA + NAD+ <=> Acetyl-CoA + CO2 + NADH + H+ (R00209, EC 1.2.1.104). Catalysed by pyruvate dehydrogenase E1 component subunit alpha: pdhA; pyruvate dehydrogenase E1 component subunit beta: pdhB; dihydrolipoyl dehydrogenase: lpdA (Sez_1219); pyruvate dehydrogenase E2 component (dihydrolipoyllysine-residue acetyltransferase): acoC.
Step 4: Enzyme N6-(dihydrolipoyl)lysine <=> Enzyme N6-(lipoyl)lysine. Enzyme N6-(dihydrolipoyl)lysine + NAD+ <=> Enzyme N6-(lipoyl)lysine + NADH + H+ (R07618, EC 1.8.1.4). Catalysed by dihydrolipoyl dehydrogenase: lpdA.

[Further reactions]
  alpha-D-Glucose <=> beta-D-Glucose (R01602, EC 5.1.3.3). Catalysed by aldose 1-epimerase: galM (Sez_1744).
  beta-D-Glucose => beta-D-Glucose 6-phosphate. ATP + beta-D-Glucose <=> ADP + beta-D-Glucose 6-phosphate (R01600, EC 2.7.1.2). Catalysed by glucokinase: glcK.
  alpha-D-Glucose 6-phosphate <=> beta-D-Glucose 6-phosphate (R02739, EC 5.3.1.9). Catalysed by glucose-6-phosphate isomerase: gpi.
  alpha-D-Glucose 6-phosphate <=> beta-D-Fructose 6-phosphate (R02740, EC 5.3.1.9). Catalysed by glucose-6-phosphate isomerase: gpi.
  D-Glyceraldehyde 3-phosphate => 3-Phospho-D-glycerate. D-Glyceraldehyde 3-phosphate + NADP+ + H2O <=> 3-Phospho-D-glycerate + NADPH + H+ (R01058, EC 1.2.1.9). Catalysed by glyceraldehyde-3-phosphate dehydrogenase (NADP+): gapN (Sez_0766).
  (S)-Lactate <=> Pyruvate. (S)-Lactate + NAD+ <=> Pyruvate + NADH + H+ (R00703, EC 1.1.1.27). Catalysed by L-lactate dehydrogenase: ldh (Sez_1022).
  Ethanol <=> Acetaldehyde. Ethanol + NAD+ <=> Acetaldehyde + NADH + H+ (R00754, EC 1.1.1.1). Catalysed by acetaldehyde dehydrogenase / alcohol dehydrogenase: adh2 (Sez_0043); alcohol dehydrogenase, propanol-preferring: adhA (Sez_0046).
  D-Glucose 1-phosphate <=> alpha-D-Glucose 6-phosphate (R00959, EC 5.4.2.2). Catalysed by phosphoglucomutase: Sez_0613, pgmA (Sez_0941).
  D-Glucose => alpha-D-Glucose 6-phosphate. Protein N(pi)-phospho-L-histidine + D-Glucose <=> Protein histidine + alpha-D-Glucose 6-phosphate (R02738, EC 2.7.1.199). Catalysed by sugar PTS system EIIA component: ptsG (Sez_0243); glucose PTS system EIICB or EIICBA component: ptsG (Sez_0242).
  Salicin => Salicin 6-phosphate. Protein N(pi)-phospho-L-histidine + Salicin <=> Protein histidine + Salicin 6-phosphate (R04394, EC 2.7.1.-). Catalysed by sugar PTS system EIIA component: ptsG.
  Salicin 6-phosphate => beta-D-Glucose 6-phosphate. Salicin 6-phosphate + H2O <=> Salicyl alcohol + beta-D-Glucose 6-phosphate (R05134, EC 3.2.1.86). Catalysed by 6-phospho-beta-glucosidase: Sez_1374, bglA (Sez_1506).
  Arbutin => Arbutin 6-phosphate. Protein N(pi)-phospho-L-histidine + Arbutin <=> Protein histidine + Arbutin 6-phosphate (R05132, EC 2.7.1.-). Catalysed by sugar PTS system EIIA component: ptsG.
  Arbutin 6-phosphate => beta-D-Glucose 6-phosphate. Arbutin 6-phosphate + H2O <=> Hydroquinone + beta-D-Glucose 6-phosphate (R05133, EC 3.2.1.86). Catalysed by 6-phospho-beta-glucosidase: Sez_1374, bglA.

Name of this pathway: Glycolysis / Gluconeogenesis - Streptococcus equi subsp. zooepidemicus MGCS10565
KEGG pathway sez00010
Class: Metabolism > Carbohydrate metabolism

[Modules complete in this genome]
  Glycolysis, core module involving three-carbon compounds (M00002)
  Glycolysis (Embden-Meyerhof pathway), glucose => pyruvate (M00001)
  Pyruvate oxidation, pyruvate => acetyl-CoA (M00307)
